# Selenocompound metabolism - Pedobacter sp. PACM 27299
KEGG pathway pep00450
Organism: Pedobacter sp. PACM 27299 (Prokaryotes > Bacteria > Bacteroidota > Pedobacter)
Projected from a reference pathway through KEGG orthologs, so not all of it need apply to this organism.
Class: Metabolism > Metabolism of other amino acids

[Reactions]
- L-Selenocysteine => L-Alanine + Hydrogen selenide. L-Selenocysteine + Reduced acceptor <=> Hydrogen selenide + L-Alanine + Acceptor (R03599, EC 4.4.1.16). Catalysed by cysteine desulfurase / selenocysteine lyase: AQ505_06085.
- Selenate => Adenylyl selenate. ATP + Selenate <=> Diphosphate + Adenylyl selenate (R04929, EC 2.7.7.4). Catalysed by sulfate adenylyltransferase subunit 1: AQ505_05780; sulfate adenylyltransferase subunit 2: AQ505_05775.
- Se-Methyl-L-selenocysteine => Methaneselenol. Se-Methyl-L-selenocysteine + H2O <=> Pyruvate + Ammonia + Methaneselenol (R09366, EC 4.4.1.1). Catalysed by cystathionine gamma-lyase: AQ505_06955.
- L-Selenocysteine => L-Selenocystathionine. O-Phosphorylhomoserine + L-Selenocysteine <=> L-Selenocystathionine + Orthophosphate (R04944, EC 2.5.1.48). Catalysed by cystathionine gamma-synthase: AQ505_09255.
- Selenohomocysteine => L-Selenomethionine. Selenohomocysteine + 5-Methyltetrahydropteroyltri-L-glutamate <=> L-Selenomethionine + Tetrahydropteroyltri-L-glutamate (R09365, EC 2.1.1.13, 2.1.1.14). Catalysed by 5-methyltetrahydrofolate--homocysteine methyltransferase: AQ505_02560; 5-methyltetrahydropteroyltriglutamate--homocysteine methyltransferase: AQ505_15920.
- L-Selenomethionine => Methaneselenol. L-Selenomethionine + H2O <=> Methaneselenol + Ammonia + 2-Oxobutanoate (R04770, EC 4.4.1.1). Catalysed by cystathionine gamma-lyase: AQ505_06955.
- L-Selenocysteine => L-Selenocystathionine. O-Succinyl-L-homoserine + L-Selenocysteine <=> L-Selenocystathionine + Succinate (R04946, EC 2.5.1.48). Catalysed by cystathionine gamma-synthase: AQ505_09255.
- Selenite => Hydrogen selenide. Hydrogen selenide + 3 NADP+ + 3 H2O <=> Selenite + 3 NADPH + 5 H+ (R03596, EC 1.8.1.9). Catalysed by thioredoxin reductase (NADPH): AQ505_19310, AQ505_01290.
- Methylselenic acid => Methaneselenol. 2 NADPH + 2 H+ + Methylselenic acid <=> 2 NADP+ + 2 H2O + Methaneselenol (R09372, EC 1.8.1.9). Catalysed by thioredoxin reductase (NADPH): AQ505_19310, AQ505_01290.
